Path2Models BMID000000141872: Streptomycin biosynthesis
Organism: Burkholderia sp. YI23
8 reactions and 10 genes.
The model assigns no subsystems; reactions are grouped by the KEGG pathway of their KEGG reaction, so a group may be only a fragment of its pathway. Arrows are two-way because the pipeline did not curate directions.

1. ATP:D-glucose 6-phosphotransferase, EC 2.7.1.1, 2.7.1.2
   H(+) + beta-D-glucose 6-phosphate(2-) + ADP <=> ATP + D-glucopyranose  (intracellular)
   Genes: BYI23_A007240

2. 1D-myo-Inositol 3-phosphate phosphohydrolase, EC 3.1.3.25
   H2O + 1D-myo-inositol 3-phosphate(2-) <=> myo-inositol + phosphate  (intracellular)
   Genes: BYI23_A017410

3. myo-Inositol:NAD+ 2-oxidoreductase, EC 1.1.1.18
   H(+) + NADH(2-) + 2,4,6/3,5-pentahydroxycyclohexanone <=> myo-inositol + NAD(+)  (intracellular)
   Genes: BYI23_A018160 or BYI23_A018170

4. dTDP-6-deoxy-L-talose:NADP+ 4-oxidoreductase, EC 1.1.1.133, 1.1.1.134
   H(+) + dTDP-4-dehydro-6-deoxy-L-mannose(2-) + NADPH <=> NADP(+) + dTDP-6-deoxy-beta-L-mannose  (intracellular)
   Genes: BYI23_A016670 or BYI23_A020850

5. dTDP-4-dehydro-6-deoxy-D-glucose 3,5-epimerase, EC 5.1.3.13
   dTDP-4-dehydro-6-deoxy-L-mannose(2-) <=> dTDP-4-dehydro-6-deoxy-alpha-D-glucose  (intracellular)
   Genes: BYI23_A020860

6. dTDPglucose 4,6-hydro-lyase, EC 4.2.1.46
   H2O + dTDP-4-dehydro-6-deoxy-alpha-D-glucose <=> dTDP-alpha-D-glucose  (intracellular)
   Genes: BYI23_A020880

7. dTTP:alpha-D-glucose-1-phosphate thymidylyltransferase, EC 2.7.7.24, 2.7.7.33
   H(+) + diphosphate(3-) + dTDP-alpha-D-glucose <=> H(+) + dTTP(3-) + alpha-D-glucose 1-phosphate(2-)  (intracellular)
   Genes: BYI23_A020870

8. alpha-D-Glucose 1-phosphate 1,6-phosphomutase, EC 5.4.2.2, 5.4.2.5
   beta-D-glucose 6-phosphate(2-) <=> alpha-D-glucose 1-phosphate(2-)  (intracellular)
   Genes: BYI23_A020350